filtered-Reactions.tbl (DriesClose/Validation-PaRMMoSaHN): L-histidine degradation I
Organism: an organism or community that the file does not name
3 reactions and 10 genes.

reaction | equation | compartment | EC | gene rule | PMID
L-histidine ammonia-lyase (urocanate-forming) | L-Histidine => NH3 + Urocanate | cytosol | 4.3.1.3 | OCPOBL_01410 or OCPOBL_11420 or OCPOBL_11455 or OCPOBL_11550 or OCPOBL_14640 or OCPOBL_25810 | -
4,5-Dihydro-4-oxo-5-imidazolepropanoate hydro-lyase | H2O + Urocanate => H+ + 4-Imidazolone-5-propanoate | cytosol | 4.2.1.49 | OCPOBL_01395 or OCPOBL_11375 or OCPOBL_11525 | -
4-imidazolone-5-propanoate amidohydrolase | H+ + H2O + 4-Imidazolone-5-propanoate => N-Formimino-L-glutamate | cytosol | 3.5.2.7 | OCPOBL_11370 | -